One subsystem of Generic genome-scale metabolic model of Homo sapiens (saracardoso/Metabolic_Models), a genome-scale metabolic model of Homo sapiens: 49 reactions and 19 genes (part 1 of 2).

1. HMR_0010, EC 3.1.1.23
   1-acylglycerol-VLDL pool + H2O → glycerol + fatty acid-VLDL pool  (cytosol)
   Genes: MGLL or ABHD12 or ABHD6

2. HMR_0011
   0.5 fatty acid-chylomicron pool + 0.5 fatty acid-VLDL pool → fatty acid-uptake pool  (extracellular)

3. HMR_0012
   fatty acid-uptake pool → 0.0001 (10Z)-heptadecenoic acid + 0.0001 (11Z,14Z)-eicosadienoic acid + 0.0001 (11Z,14Z,17Z)-eicosatrienoic acid + 0.0001 (13Z)-eicosenoic acid + 0.0001 (13Z)-octadecenoic acid + 0.0001 (13Z,16Z)-docosadienoic acid + 0.0001 (4Z,7Z,10Z,13Z,16Z)-DPA + 0.0001 (6Z,9Z)-octadecadienoic acid + 0.0001 (6Z,9Z,12Z,15Z,18Z)-TPA + 0.0001 (6Z,9Z,12Z,15Z,18Z,21Z)-THA + 0.0001 (7Z)-octadecenoic acid + 0.0001 (7Z)-tetradecenoic acid + 0.0001 (9E)-tetradecenoic acid + 0.0001 (9Z,12Z,15Z,18Z)-TTA + 0.0001 (9Z,12Z,15Z,18Z,21Z)-TPA + 0.0001 10,13,16,19-docosatetraenoic acid + 0.0001 10,13,16-docosatriynoic acid + 0.0001 12,15,18,21-tetracosatetraenoic acid + 0.0001 13,16,19-docosatrienoic acid + 0.0001 7-palmitoleic acid + 0.0001 8,11-eicosadienoic acid + 0.0001 9-eicosenoic acid + 0.0001 9-heptadecylenic acid + 0.0001 adrenic acid + 0.0082 arachidonate + 0.0001 behenic acid + 0.0001 cerotic acid + 0.0001 cis-cetoleic acid + 0.0001 cis-erucic acid + 0.0001 cis-gondoic acid + 0.0001 cis-vaccenic acid + 0.0041 DHA + 0.002 dihomo-gamma-linolenate + 0.0001 DPA + 0.0001 eicosanoate + 0.0001 elaidate + 0.001 EPA + 0.0001 gamma-linolenate + 0.0001 henicosanoic acid + 0.0001 lauric acid + 0.0001 lignocerate + 0.1535 linoleate + 0.0092 linolenate + 0.0001 margaric acid + 0.0001 mead acid + 0.0338 myristic acid + 0.0001 nervonic acid + 0.0001 nonadecylic acid + 0.3837 oleate + 0.0001 omega-3-arachidonic acid + 0.3015 palmitate + 0.0522 palmitolate + 0.0001 pentadecylic acid + 0.0001 physeteric acid + 0.046 stearate + 0.0001 stearidonic acid + 0.0001 tricosanoic acid + 0.0001 tridecylic acid + 0.0001 ximenic acid  (extracellular)

4. HMR_0013, EC 3.1.1.34
   HDL → 20 cholesterol + 160 cholesterol-ester pool + HDL remnant  (extracellular)
   Genes: LPL

5. HMR_0014, EC 3.1.1.34
   LDL → 680 cholesterol + 1515 cholesterol-ester pool + LDL remnant  (extracellular)
   Genes: LPL

6. HMR_0477
   2 bile-PC pool + PC-LD pool + PE-LD pool → phospholipids extracellular pool  (extracellular)

7. HMR_0685
   fatty acid-LD-TG1 pool (liver tissue) → 0.0001 (10Z)-heptadecenoic acid + 0.0001 (11Z,14Z)-eicosadienoic acid + 0.0001 (11Z,14Z,17Z)-eicosatrienoic acid + 0.0001 (13Z)-eicosenoic acid + 0.0001 (13Z)-octadecenoic acid + 0.0001 (13Z,16Z)-docosadienoic acid + 0.0001 (4Z,7Z,10Z,13Z,16Z)-DPA + 0.0001 (6Z,9Z)-octadecadienoic acid + 0.0001 (6Z,9Z,12Z,15Z,18Z)-TPA + 0.0001 (6Z,9Z,12Z,15Z,18Z,21Z)-THA + 0.0001 (7Z)-octadecenoic acid + 0.0001 (7Z)-tetradecenoic acid + 0.0001 (9E)-tetradecenoic acid + 0.0001 (9Z,12Z,15Z,18Z)-TTA + 0.0001 (9Z,12Z,15Z,18Z,21Z)-TPA + 0.0001 10,13,16,19-docosatetraenoic acid + 0.0001 10,13,16-docosatriynoic acid + 0.0001 12,15,18,21-tetracosatetraenoic acid + 0.0001 13,16,19-docosatrienoic acid + 0.0001 7-palmitoleic acid + 0.0001 8,11-eicosadienoic acid + 0.0001 9-eicosenoic acid + 0.0001 9-heptadecylenic acid + 0.0001 adrenic acid + 0.0024 arachidonate + 0.0001 behenic acid + 0.0001 cerotic acid + 0.0001 cis-cetoleic acid + 0.0001 cis-erucic acid + 0.0001 cis-gondoic acid + 0.0208 cis-vaccenic acid + 0.0005 DHA + 0.0013 dihomo-gamma-linolenate + 0.0017 DPA + 0.0001 eicosanoate + 0.0001 elaidate + 0.0013 EPA + 0.0048 gamma-linolenate + 0.0001 henicosanoic acid + 0.0001 lauric acid + 0.0001 lignocerate + 0.0741 linoleate + 0.0037 linolenate + 0.0001 margaric acid + 0.0001 mead acid + 0.0096 myristic acid + 0.0001 nervonic acid + 0.0001 nonadecylic acid + 0.122 oleate + 0.0001 omega-3-arachidonic acid + 0.64 palmitate + 0.0286 palmitolate + 0.0001 pentadecylic acid + 0.0001 physeteric acid + 0.082 stearate + 0.0028 stearidonic acid + 0.0001 tricosanoic acid + 0.0001 tridecylic acid + 0.0001 ximenic acid  (cytosol)
   Evidence: PMID 16137923

8. HMR_0688
   fatty acid-LD-PC pool (liver tissue) ⇌ 0.0005 (10Z)-heptadecenoic acid + 0.0005 (11Z,14Z)-eicosadienoic acid + 0.0005 (11Z,14Z,17Z)-eicosatrienoic acid + 0.0005 (13Z)-eicosenoic acid + 0.0005 (13Z)-octadecenoic acid + 0.0005 (13Z,16Z)-docosadienoic acid + 0.0039 (4Z,7Z,10Z,13Z,16Z)-DPA + 0.0005 (6Z,9Z)-octadecadienoic acid + 0.0005 (6Z,9Z,12Z,15Z,18Z)-TPA + 0.0005 (6Z,9Z,12Z,15Z,18Z,21Z)-THA + 0.0005 (7Z)-octadecenoic acid + 0.0005 (7Z)-tetradecenoic acid + 0.0005 (9E)-tetradecenoic acid + 0.0005 (9Z,12Z,15Z,18Z)-TTA + 0.0005 (9Z,12Z,15Z,18Z,21Z)-TPA + 0.0005 10,13,16,19-docosatetraenoic acid + 0.0005 10,13,16-docosatriynoic acid + 0.0005 12,15,18,21-tetracosatetraenoic acid + 0.0005 13,16,19-docosatrienoic acid + 0.0005 7-palmitoleic acid + 0.0005 8,11-eicosadienoic acid + 0.0005 9-eicosenoic acid + 0.0005 9-heptadecylenic acid + 0.0011 adrenic acid + 0.0709 arachidonate + 0.0005 behenic acid + 0.0005 cerotic acid + 0.0005 cis-cetoleic acid + 0.0005 cis-erucic acid + 0.0005 cis-gondoic acid + 0.0271 cis-vaccenic acid + 0.0252 DHA + 0.0228 dihomo-gamma-linolenate + 0.0056 DPA + 0.0005 eicosanoate + 0.0005 elaidate + 0.0109 EPA + 0.0036 gamma-linolenate + 0.0005 henicosanoic acid + 0.0005 lauric acid + 0.0005 lignocerate + 0.2479 linoleate + 0.0047 linolenate + 0.0005 margaric acid + 0.0005 mead acid + 0.0054 myristic acid + 0.0005 nervonic acid + 0.0005 nonadecylic acid + 0.1143 oleate + 0.0178 omega-3-arachidonic acid + 0.2781 palmitate + 0.0105 palmitolate + 0.0005 pentadecylic acid + 0.0005 physeteric acid + 0.1271 stearate + 0.0026 stearidonic acid + 0.0005 tricosanoic acid + 0.0005 tridecylic acid + 0.0005 ximenic acid  (cytosol)
   Evidence: PMID 16137923

9. HMR_0692
   fatty acid-LD-SM pool (liver tissue) ⇌ 0.002 (10Z)-heptadecenoic acid + 0.002 (11Z,14Z)-eicosadienoic acid + 0.002 (11Z,14Z,17Z)-eicosatrienoic acid + 0.002 (13Z)-eicosenoic acid + 0.002 (13Z)-octadecenoic acid + 0.002 (13Z,16Z)-docosadienoic acid + 0.002 (4Z,7Z,10Z,13Z,16Z)-DPA + 0.002 (6Z,9Z)-octadecadienoic acid + 0.002 (6Z,9Z,12Z,15Z,18Z)-TPA + 0.002 (6Z,9Z,12Z,15Z,18Z,21Z)-THA + 0.002 (7Z)-octadecenoic acid + 0.002 (7Z)-tetradecenoic acid + 0.002 (9E)-tetradecenoic acid + 0.002 (9Z,12Z,15Z,18Z)-TTA + 0.002 (9Z,12Z,15Z,18Z,21Z)-TPA + 0.002 10,13,16,19-docosatetraenoic acid + 0.002 10,13,16-docosatriynoic acid + 0.002 12,15,18,21-tetracosatetraenoic acid + 0.002 13,16,19-docosatrienoic acid + 0.002 7-palmitoleic acid + 0.002 8,11-eicosadienoic acid + 0.002 9-eicosenoic acid + 0.002 9-heptadecylenic acid + 0.002 adrenic acid + 0.0136 arachidonate + 0.002 behenic acid + 0.002 cerotic acid + 0.002 cis-cetoleic acid + 0.002 cis-erucic acid + 0.002 cis-gondoic acid + 0.0453 cis-vaccenic acid + 0.003 DHA + 0.002 dihomo-gamma-linolenate + 0.002 DPA + 0.002 eicosanoate + 0.002 elaidate + 0.0068 EPA + 0.002 gamma-linolenate + 0.002 henicosanoic acid + 0.002 lauric acid + 0.002 lignocerate + 0.025 linoleate + 0.0075 linolenate + 0.002 margaric acid + 0.002 mead acid + 0.011 myristic acid + 0.002 nervonic acid + 0.002 nonadecylic acid + 0.061 oleate + 0.002 omega-3-arachidonic acid + 0.557 palmitate + 0.0358 palmitolate + 0.002 pentadecylic acid + 0.002 physeteric acid + 0.138 stearate + 0.002 stearidonic acid + 0.002 tricosanoic acid + 0.002 tridecylic acid + 0.002 ximenic acid  (cytosol)
   Evidence: PMID 16137923

10. Fatty acid pool formation and breakdown
   fatty acid pool ⇌ 0.0004 (10Z)-heptadecenoic acid + 0.0004 (11Z,14Z)-eicosadienoic acid + 0.0004 (11Z,14Z,17Z)-eicosatrienoic acid + 0.0004 (13Z)-eicosenoic acid + 0.0004 (13Z)-octadecenoic acid + 0.0004 (13Z,16Z)-docosadienoic acid + 0.0038 (4Z,7Z,10Z,13Z,16Z)-DPA + 0.0004 (6Z,9Z)-octadecadienoic acid + 0.0004 (6Z,9Z,12Z,15Z,18Z)-TPA + 0.0004 (6Z,9Z,12Z,15Z,18Z,21Z)-THA + 0.0004 (7Z)-octadecenoic acid + 0.0004 (7Z)-tetradecenoic acid + 0.0004 (9E)-tetradecenoic acid + 0.0004 (9Z,12Z,15Z,18Z)-TTA + 0.0004 (9Z,12Z,15Z,18Z,21Z)-TPA + 0.0004 10,13,16,19-docosatetraenoic acid + 0.0004 10,13,16-docosatriynoic acid + 0.0004 12,15,18,21-tetracosatetraenoic acid + 0.0004 13,16,19-docosatrienoic acid + 0.0004 7-palmitoleic acid + 0.0004 8,11-eicosadienoic acid + 0.0004 9-eicosenoic acid + 0.0004 9-heptadecylenic acid + 0.0014 adrenic acid + 0.1083 arachidonate + 0.0004 behenic acid + 0.0004 cerotic acid + 0.0004 cis-cetoleic acid + 0.0004 cis-erucic acid + 0.0004 cis-gondoic acid + 0.025 cis-vaccenic acid + 0.0278 DHA + 0.0215 dihomo-gamma-linolenate + 0.0059 DPA + 0.0004 eicosanoate + 0.0004 elaidate + 0.0116 EPA + 0.0029 gamma-linolenate + 0.0004 henicosanoic acid + 0.0004 lauric acid + 0.0004 lignocerate + 0.1915 linoleate + 0.0084 linolenate + 0.0004 margaric acid + 0.0004 mead acid + 0.0133 myristic acid + 0.0004 nervonic acid + 0.0004 nonadecylic acid + 0.1545 oleate + 0.0115 omega-3-arachidonic acid + 0.222 palmitate + 0.0219 palmitolate + 0.0004 pentadecylic acid + 0.0004 physeteric acid + 0.1498 stearate + 0.0025 stearidonic acid + 0.0004 tricosanoic acid + 0.0004 tridecylic acid + 0.0004 ximenic acid  (cytosol)

11. HMR_0686
   fatty acid-LD-TG2 pool (liver tissue) → 0.0001 (10Z)-heptadecenoic acid + 0.0001 (11Z,14Z)-eicosadienoic acid + 0.0001 (11Z,14Z,17Z)-eicosatrienoic acid + 0.0001 (13Z)-eicosenoic acid + 0.0001 (13Z)-octadecenoic acid + 0.0001 (13Z,16Z)-docosadienoic acid + 0.0016 (4Z,7Z,10Z,13Z,16Z)-DPA + 0.0001 (6Z,9Z)-octadecadienoic acid + 0.0001 (6Z,9Z,12Z,15Z,18Z)-TPA + 0.0001 (6Z,9Z,12Z,15Z,18Z,21Z)-THA + 0.0001 (7Z)-octadecenoic acid + 0.0001 (7Z)-tetradecenoic acid + 0.0001 (9E)-tetradecenoic acid + 0.0001 (9Z,12Z,15Z,18Z)-TTA + 0.0001 (9Z,12Z,15Z,18Z,21Z)-TPA + 0.0001 10,13,16,19-docosatetraenoic acid + 0.0001 10,13,16-docosatriynoic acid + 0.0001 12,15,18,21-tetracosatetraenoic acid + 0.0001 13,16,19-docosatrienoic acid + 0.0001 7-palmitoleic acid + 0.0001 8,11-eicosadienoic acid + 0.0001 9-eicosenoic acid + 0.0001 9-heptadecylenic acid + 0.0032 adrenic acid + 0.0521 arachidonate + 0.0001 behenic acid + 0.0001 cerotic acid + 0.0001 cis-cetoleic acid + 0.0001 cis-erucic acid + 0.0001 cis-gondoic acid + 0.0217 cis-vaccenic acid + 0.0081 DHA + 0.0023 dihomo-gamma-linolenate + 0.0018 DPA + 0.0001 eicosanoate + 0.0001 elaidate + 0.0003 EPA + 0.003 gamma-linolenate + 0.0001 henicosanoic acid + 0.0001 lauric acid + 0.0001 lignocerate + 0.281 linoleate + 0.0119 linolenate + 0.0001 margaric acid + 0.0001 mead acid + 0.0024 myristic acid + 0.0001 nervonic acid + 0.0001 nonadecylic acid + 0.4226 oleate + 0.0001 omega-3-arachidonic acid + 0.12 palmitate + 0.0229 palmitolate + 0.0001 pentadecylic acid + 0.0001 physeteric acid + 0.0384 stearate + 0.0025 stearidonic acid + 0.0001 tricosanoic acid + 0.0001 tridecylic acid + 0.0001 ximenic acid  (cytosol)
   Evidence: PMID 16137923

12. HMR_0687
   fatty acid-LD-TG3 pool (liver tissue) → 0.0001 (10Z)-heptadecenoic acid + 0.0001 (11Z,14Z)-eicosadienoic acid + 0.0001 (11Z,14Z,17Z)-eicosatrienoic acid + 0.0001 (13Z)-eicosenoic acid + 0.0001 (13Z)-octadecenoic acid + 0.0001 (13Z,16Z)-docosadienoic acid + 0.0011 (4Z,7Z,10Z,13Z,16Z)-DPA + 0.0001 (6Z,9Z)-octadecadienoic acid + 0.0001 (6Z,9Z,12Z,15Z,18Z)-TPA + 0.0001 (6Z,9Z,12Z,15Z,18Z,21Z)-THA + 0.0001 (7Z)-octadecenoic acid + 0.0001 (7Z)-tetradecenoic acid + 0.0001 (9E)-tetradecenoic acid + 0.0001 (9Z,12Z,15Z,18Z)-TTA + 0.0001 (9Z,12Z,15Z,18Z,21Z)-TPA + 0.0001 10,13,16,19-docosatetraenoic acid + 0.0001 10,13,16-docosatriynoic acid + 0.0001 12,15,18,21-tetracosatetraenoic acid + 0.0001 13,16,19-docosatrienoic acid + 0.0001 7-palmitoleic acid + 0.0001 8,11-eicosadienoic acid + 0.0001 9-eicosenoic acid + 0.0001 9-heptadecylenic acid + 0.0022 adrenic acid + 0.0264 arachidonate + 0.0001 behenic acid + 0.0001 cerotic acid + 0.0001 cis-cetoleic acid + 0.0001 cis-erucic acid + 0.0001 cis-gondoic acid + 0.0194 cis-vaccenic acid + 0.0221 DHA + 0.0141 dihomo-gamma-linolenate + 0.0038 DPA + 0.0001 eicosanoate + 0.0001 elaidate + 0.0035 EPA + 0.0081 gamma-linolenate + 0.0001 henicosanoic acid + 0.0001 lauric acid + 0.0001 lignocerate + 0.278 linoleate + 0.0023 linolenate + 0.0001 margaric acid + 0.0001 mead acid + 0.003 myristic acid + 0.0001 nervonic acid + 0.0001 nonadecylic acid + 0.4519 oleate + 0.0001 omega-3-arachidonic acid + 0.0849 palmitate + 0.014 palmitolate + 0.0001 pentadecylic acid + 0.0001 physeteric acid + 0.0584 stearate + 0.0026 stearidonic acid + 0.0001 tricosanoic acid + 0.0001 tridecylic acid + 0.0001 ximenic acid  (cytosol)
   Evidence: PMID 16137923

13. HMR_0689
   fatty acid-LD-PE pool (liver tissue) → 0.0005 (10Z)-heptadecenoic acid + 0.0005 (11Z,14Z)-eicosadienoic acid + 0.0005 (11Z,14Z,17Z)-eicosatrienoic acid + 0.0005 (13Z)-eicosenoic acid + 0.0005 (13Z)-octadecenoic acid + 0.0005 (13Z,16Z)-docosadienoic acid + 0.0052 (4Z,7Z,10Z,13Z,16Z)-DPA + 0.0005 (6Z,9Z)-octadecadienoic acid + 0.0005 (6Z,9Z,12Z,15Z,18Z)-TPA + 0.0005 (6Z,9Z,12Z,15Z,18Z,21Z)-THA + 0.0005 (7Z)-octadecenoic acid + 0.0005 (7Z)-tetradecenoic acid + 0.0005 (9E)-tetradecenoic acid + 0.0005 (9Z,12Z,15Z,18Z)-TTA + 0.0005 (9Z,12Z,15Z,18Z,21Z)-TPA + 0.0005 10,13,16,19-docosatetraenoic acid + 0.0005 10,13,16-docosatriynoic acid + 0.0005 12,15,18,21-tetracosatetraenoic acid + 0.0005 13,16,19-docosatrienoic acid + 0.0005 7-palmitoleic acid + 0.0005 8,11-eicosadienoic acid + 0.0005 9-eicosenoic acid + 0.0005 9-heptadecylenic acid + 0.0007 adrenic acid + 0.2125 arachidonate + 0.0005 behenic acid + 0.0005 cerotic acid + 0.0005 cis-cetoleic acid + 0.0005 cis-erucic acid + 0.0005 cis-gondoic acid + 0.0285 cis-vaccenic acid + 0.0459 DHA + 0.0411 dihomo-gamma-linolenate + 0.0067 DPA + 0.0005 eicosanoate + 0.0005 elaidate + 0.0221 EPA + 0.0011 gamma-linolenate + 0.0005 henicosanoic acid + 0.0005 lauric acid + 0.0005 lignocerate + 0.1312 linoleate + 0.0166 linolenate + 0.0005 margaric acid + 0.0005 mead acid + 0.0319 myristic acid + 0.0005 nervonic acid + 0.0005 nonadecylic acid + 0.0619 oleate + 0.0163 omega-3-arachidonic acid + 0.1243 palmitate + 0.0327 palmitolate + 0.0005 pentadecylic acid + 0.0005 physeteric acid + 0.1983 stearate + 0.0025 stearidonic acid + 0.0005 tricosanoic acid + 0.0005 tridecylic acid + 0.0005 ximenic acid  (cytosol)
   Evidence: PMID 16137923

14. HMR_0690
   fatty acid-LD-PS pool (liver tissue) → 0.0005 (10Z)-heptadecenoic acid + 0.0005 (11Z,14Z)-eicosadienoic acid + 0.0005 (11Z,14Z,17Z)-eicosatrienoic acid + 0.0005 (13Z)-eicosenoic acid + 0.0005 (13Z)-octadecenoic acid + 0.0005 (13Z,16Z)-docosadienoic acid + 0.0055 (4Z,7Z,10Z,13Z,16Z)-DPA + 0.0005 (6Z,9Z)-octadecadienoic acid + 0.0005 (6Z,9Z,12Z,15Z,18Z)-TPA + 0.0005 (6Z,9Z,12Z,15Z,18Z,21Z)-THA + 0.0005 (7Z)-octadecenoic acid + 0.0005 (7Z)-tetradecenoic acid + 0.0005 (9E)-tetradecenoic acid + 0.0005 (9Z,12Z,15Z,18Z)-TTA + 0.0005 (9Z,12Z,15Z,18Z,21Z)-TPA + 0.0005 10,13,16,19-docosatetraenoic acid + 0.0005 10,13,16-docosatriynoic acid + 0.0005 12,15,18,21-tetracosatetraenoic acid + 0.0005 13,16,19-docosatrienoic acid + 0.0005 7-palmitoleic acid + 0.0005 8,11-eicosadienoic acid + 0.0005 9-eicosenoic acid + 0.0005 9-heptadecylenic acid + 0.0043 adrenic acid + 0.2005 arachidonate + 0.0005 behenic acid + 0.0005 cerotic acid + 0.0005 cis-cetoleic acid + 0.0005 cis-erucic acid + 0.0005 cis-gondoic acid + 0.0131 cis-vaccenic acid + 0.0931 DHA + 0.0089 dihomo-gamma-linolenate + 0.0329 DPA + 0.0005 eicosanoate + 0.0005 elaidate + 0.0286 EPA + 0.0011 gamma-linolenate + 0.0005 henicosanoic acid + 0.0005 lauric acid + 0.0005 lignocerate + 0.0177 linoleate + 0.0035 linolenate + 0.0005 margaric acid + 0.0005 mead acid + 0.0055 myristic acid + 0.0005 nervonic acid + 0.0005 nonadecylic acid + 0.0323 oleate + 0.0174 omega-3-arachidonic acid + 0.0337 palmitate + 0.0058 palmitolate + 0.0005 pentadecylic acid + 0.0005 physeteric acid + 0.4731 stearate + 0.0025 stearidonic acid + 0.0005 tricosanoic acid + 0.0005 tridecylic acid + 0.0005 ximenic acid  (cytosol)
   Evidence: PMID 16137923

15. HMR_0691
   fatty acid-LD-PI pool (liver tissue) → 0.0005 (10Z)-heptadecenoic acid + 0.0005 (11Z,14Z)-eicosadienoic acid + 0.0005 (11Z,14Z,17Z)-eicosatrienoic acid + 0.0005 (13Z)-eicosenoic acid + 0.0005 (13Z)-octadecenoic acid + 0.0005 (13Z,16Z)-docosadienoic acid + 0.0124 (4Z,7Z,10Z,13Z,16Z)-DPA + 0.0005 (6Z,9Z)-octadecadienoic acid + 0.0005 (6Z,9Z,12Z,15Z,18Z)-TPA + 0.0005 (6Z,9Z,12Z,15Z,18Z,21Z)-THA + 0.0005 (7Z)-octadecenoic acid + 0.0005 (7Z)-tetradecenoic acid + 0.0005 (9E)-tetradecenoic acid + 0.0005 (9Z,12Z,15Z,18Z)-TTA + 0.0005 (9Z,12Z,15Z,18Z,21Z)-TPA + 0.0005 10,13,16,19-docosatetraenoic acid + 0.0005 10,13,16-docosatriynoic acid + 0.0005 12,15,18,21-tetracosatetraenoic acid + 0.0005 13,16,19-docosatrienoic acid + 0.0005 7-palmitoleic acid + 0.0005 8,11-eicosadienoic acid + 0.0005 9-eicosenoic acid + 0.0005 9-heptadecylenic acid + 0.0031 adrenic acid + 0.2118 arachidonate + 0.0005 behenic acid + 0.0005 cerotic acid + 0.0005 cis-cetoleic acid + 0.0005 cis-erucic acid + 0.0005 cis-gondoic acid + 0.0266 cis-vaccenic acid + 0.0269 DHA + 0.0228 dihomo-gamma-linolenate + 0.0101 DPA + 0.0005 eicosanoate + 0.0005 elaidate + 0.0043 EPA + 0.0012 gamma-linolenate + 0.0005 henicosanoic acid + 0.0005 lauric acid + 0.0005 lignocerate + 0.0678 linoleate + 0.0019 linolenate + 0.0005 margaric acid + 0.0005 mead acid + 0.0056 myristic acid + 0.0005 nervonic acid + 0.0005 nonadecylic acid + 0.136 oleate + 0.0179 omega-3-arachidonic acid + 0.0678 palmitate + 0.0053 palmitolate + 0.0005 pentadecylic acid + 0.0005 physeteric acid + 0.3553 stearate + 0.0027 stearidonic acid + 0.0005 tricosanoic acid + 0.0005 tridecylic acid + 0.0005 ximenic acid  (cytosol)
   Evidence: PMID 16137923

16. HMR_1185
   4(R)-hydroxy-dodec-(6Z)-enoate + CoA → (2E)-dodecenoyl-CoA + H+ + O2  (mitochondria)

17. HMR_1227
   4(S)-hydroxy-dodec-(6Z)-enoate + CoA → (2E)-dodecenoyl-CoA + H+ + O2  (mitochondria)

18. HMR_5233
   HDL remnant → 2 apoA1 + 30 H+ + 90 PC-LD pool + 25 PE-LD pool + 30 PS-LD pool + 75 SM pool  (lysosome)

19. HMR_5234
   2 apoA1 + 20 cholesterol + 160 cholesterol-ester pool + 30 H+ + 90 PC-LD pool + 25 PE-LD pool + 30 PS-LD pool + 75 SM pool → HDL  (endoplasmic reticulum)

20. HMR_5238
   LDL remnant → 25 2-lysolecithin pool + apoB100 + 110 CDP-diacylglycerol-LD-PI pool + 220 H+ + 425 PC-LD pool + 30 PE-LD pool + 160 SM pool  (lysosome)

21. HMR_5239
   25 2-lysolecithin pool + apoB100 + 110 CDP-diacylglycerol-LD-PI pool + 680 cholesterol + 1515 cholesterol-ester pool + 220 H+ + 425 PC-LD pool + 30 PE-LD pool + 160 SM pool → LDL  (endoplasmic reticulum)

22. HMR_5243
   VLDL remnant → 165 2-lysolecithin pool + apoB100 + 7 apoE + 500 cholesterol + 1645 cholesterol-ester pool + H+ + 2165 PC-LD pool + 185 PE-LD pool + PI pool + 755 SM pool  (lysosome)

23. cholesterol-ester pool formation and breakdown
   cholesterol-ester pool ⇌ 0.0004 cholesterol-ester-10,13,16,19-docosa + 0.0004 cholesterol-ester-10,13,16-docosa + 0.0004 cholesterol-ester-10-hepta + 0.0004 cholesterol-ester-11,14,17-eico + 0.0004 cholesterol-ester-11,14-eicosa + 0.0004 cholesterol-ester-11-docose + 0.0004 cholesterol-ester-11-eico + 0.0004 cholesterol-ester-12,15,18,21-tetracosa + 0.0004 cholesterol-ester-13,16,19-doco + 0.0004 cholesterol-ester-13,16-docosa + 0.0004 cholesterol-ester-13-docose + 0.0004 cholesterol-ester-13-eicose + 0.0004 cholesterol-ester-13-octade + 0.0004 cholesterol-ester-15-tetra + 0.0278 cholesterol-ester-4,7,10,13,16,19-doco + 0.0038 cholesterol-ester-4,7,10,13,16-docosa + 0.0116 cholesterol-ester-5,8,11,14,17-eico + 0.0004 cholesterol-ester-5,8,11-eico + 0.0004 cholesterol-ester-5-tetra + 0.0004 cholesterol-ester-6,9,12,15,18,21-tetra + 0.0004 cholesterol-ester-6,9,12,15,18-tetraco + 0.0025 cholesterol-ester-6,9,12,15-octa + 0.0004 cholesterol-ester-6,9-octa + 0.0059 cholesterol-ester-7,10,13,16,19-docosa + 0.0014 cholesterol-ester-7,10,13,16-docosa + 0.0004 cholesterol-ester-7-hexa + 0.0004 cholesterol-ester-7-octade + 0.0004 cholesterol-ester-7-tetrade + 0.0115 cholesterol-ester-8,11,14,17-eico + 0.0004 cholesterol-ester-8,11-eico + 0.0004 cholesterol-ester-9,12,15,18,21-tetra + 0.0004 cholesterol-ester-9,12,15,18-tetraco + 0.0004 cholesterol-ester-9-eicose + 0.0004 cholesterol-ester-9-heptade + 0.0004 cholesterol-ester-9-octa + 0.0004 cholesterol-ester-9-tetrade + 0.1083 cholesterol-ester-arach + 0.025 cholesterol-ester-cis-vac + 0.0215 cholesterol-ester-dihomo-gamma + 0.0004 cholesterol-ester-docosa + 0.0004 cholesterol-ester-eico + 0.0029 cholesterol-ester-gamma-lin + 0.0004 cholesterol-ester-heneico + 0.0004 cholesterol-ester-hepta + 0.0004 cholesterol-ester-hexacosa + 0.0004 cholesterol-ester-hexecose + 0.0004 cholesterol-ester-laur + 0.1915 cholesterol-ester-lin + 0.0084 cholesterol-ester-linolen + 0.0133 cholesterol-ester-myrist + 0.0004 cholesterol-ester-nanode + 0.1545 cholesterol-ester-ol + 0.222 cholesterol-ester-palm + 0.0219 cholesterol-ester-palmn + 0.0004 cholesterol-ester-penta + 0.1498 cholesterol-ester-stea + 0.0004 cholesterol-ester-tetraco + 0.0004 cholesterol-ester-trico + 0.0004 cholesterol-ester-tridec  (lysosome)

24. HMR_5244
   165 2-lysolecithin pool + apoB100 + 7 apoE + 500 cholesterol + 1645 cholesterol-ester pool + H+ + 2165 PC-LD pool + 185 PE-LD pool + PI pool + 755 SM pool + 10385 TAG-VLDL pool → VLDL  (endoplasmic reticulum)

25. HMR_5247
   chylomicron remnant → 2-lysolecithin pool + apoB48 + apoE + 2 cholesterol + 3 cholesterol-ester pool + 2 H+ + PC-LD pool + PE-LD pool + PI pool + PS-LD pool + SM pool + 90 TAG-chylomicron pool  (lysosome)

26. HMR_5257
   fatty acid-LD-PC pool (liver tissue) → 0.0005 (10Z)-heptadecenoic acid + 0.0005 (11Z,14Z)-eicosadienoic acid + 0.0005 (11Z,14Z,17Z)-eicosatrienoic acid + 0.0005 (13Z)-eicosenoic acid + 0.0005 (13Z)-octadecenoic acid + 0.0005 (13Z,16Z)-docosadienoic acid + 0.0039 (4Z,7Z,10Z,13Z,16Z)-DPA + 0.0005 (6Z,9Z)-octadecadienoic acid + 0.0005 (6Z,9Z,12Z,15Z,18Z)-TPA + 0.0005 (6Z,9Z,12Z,15Z,18Z,21Z)-THA + 0.0005 (7Z)-octadecenoic acid + 0.0005 (7Z)-tetradecenoic acid + 0.0005 (9E)-tetradecenoic acid + 0.0005 (9Z,12Z,15Z,18Z)-TTA + 0.0005 (9Z,12Z,15Z,18Z,21Z)-TPA + 0.0005 10,13,16,19-docosatetraenoic acid + 0.0005 10,13,16-docosatriynoic acid + 0.0005 12,15,18,21-tetracosatetraenoic acid + 0.0005 13,16,19-docosatrienoic acid + 0.0005 7-palmitoleic acid + 0.0005 8,11-eicosadienoic acid + 0.0005 9-eicosenoic acid + 0.0005 9-heptadecylenic acid + 0.0011 adrenic acid + 0.0709 arachidonate + 0.0005 behenic acid + 0.0005 cerotic acid + 0.0005 cis-cetoleic acid + 0.0005 cis-erucic acid + 0.0005 cis-gondoic acid + 0.0271 cis-vaccenic acid + 0.0252 DHA + 0.0228 dihomo-gamma-linolenate + 0.0056 DPA + 0.0005 eicosanoate + 0.0005 elaidate + 0.0109 EPA + 0.0036 gamma-linolenate + 0.0005 henicosanoic acid + 0.0005 lauric acid + 0.0005 lignocerate + 0.2479 linoleate + 0.0047 linolenate + 0.0005 margaric acid + 0.0005 mead acid + 0.0054 myristic acid + 0.0005 nervonic acid + 0.0005 nonadecylic acid + 0.1143 oleate + 0.0178 omega-3-arachidonic acid + 0.2781 palmitate + 0.0105 palmitolate + 0.0005 pentadecylic acid + 0.0005 physeteric acid + 0.1271 stearate + 0.0026 stearidonic acid + 0.0005 tricosanoic acid + 0.0005 tridecylic acid + 0.0005 ximenic acid  (endoplasmic reticulum)
   Evidence: PMID 16137923

27. Fatty acid pool formation and breakdown
   fatty acid pool ⇌ 0.0004 (10Z)-heptadecenoic acid + 0.0004 (11Z,14Z)-eicosadienoic acid + 0.0004 (11Z,14Z,17Z)-eicosatrienoic acid + 0.0004 (13Z)-eicosenoic acid + 0.0004 (13Z)-octadecenoic acid + 0.0004 (13Z,16Z)-docosadienoic acid + 0.0038 (4Z,7Z,10Z,13Z,16Z)-DPA + 0.0004 (6Z,9Z)-octadecadienoic acid + 0.0004 (6Z,9Z,12Z,15Z,18Z)-TPA + 0.0004 (6Z,9Z,12Z,15Z,18Z,21Z)-THA + 0.0004 (7Z)-octadecenoic acid + 0.0004 (7Z)-tetradecenoic acid + 0.0004 (9E)-tetradecenoic acid + 0.0004 (9Z,12Z,15Z,18Z)-TTA + 0.0004 (9Z,12Z,15Z,18Z,21Z)-TPA + 0.0004 10,13,16,19-docosatetraenoic acid + 0.0004 10,13,16-docosatriynoic acid + 0.0004 12,15,18,21-tetracosatetraenoic acid + 0.0004 13,16,19-docosatrienoic acid + 0.0004 7-palmitoleic acid + 0.0004 8,11-eicosadienoic acid + 0.0004 9-eicosenoic acid + 0.0004 9-heptadecylenic acid + 0.0014 adrenic acid + 0.1083 arachidonate + 0.0004 behenic acid + 0.0004 cerotic acid + 0.0004 cis-cetoleic acid + 0.0004 cis-erucic acid + 0.0004 cis-gondoic acid + 0.025 cis-vaccenic acid + 0.0278 DHA + 0.0215 dihomo-gamma-linolenate + 0.0059 DPA + 0.0004 eicosanoate + 0.0004 elaidate + 0.0116 EPA + 0.0029 gamma-linolenate + 0.0004 henicosanoic acid + 0.0004 lauric acid + 0.0004 lignocerate + 0.1915 linoleate + 0.0084 linolenate + 0.0004 margaric acid + 0.0004 mead acid + 0.0133 myristic acid + 0.0004 nervonic acid + 0.0004 nonadecylic acid + 0.1545 oleate + 0.0115 omega-3-arachidonic acid + 0.222 palmitate + 0.0219 palmitolate + 0.0004 pentadecylic acid + 0.0004 physeteric acid + 0.1498 stearate + 0.0025 stearidonic acid + 0.0004 tricosanoic acid + 0.0004 tridecylic acid + 0.0004 ximenic acid  (endoplasmic reticulum)

28. HMR_9022
   TAG-extraction → 0.5 TAG-chylomicron pool + 0.5 TAG-VLDL pool  (extracellular)

29. 1-acylglycerol-3-phosphate pool formation and breakdown
   1-acylglycerol-3P pool ⇌ 0.0004 1-acylglycerol-3P-10,13,16,19-doco + 0.0004 1-acylglycerol-3P-10,13,16-docosa + 0.0004 1-acylglycerol-3P-10-heptade + 0.0004 1-acylglycerol-3P-11,14,17-eico + 0.0004 1-acylglycerol-3P-11,14-eicosa + 0.0004 1-acylglycerol-3P-11-docose + 0.0004 1-acylglycerol-3P-11-eico + 0.0004 1-acylglycerol-3P-12,15,18,21-tetra + 0.0004 1-acylglycerol-3P-13,16,19-doco + 0.0004 1-acylglycerol-3P-13,16-docosa + 0.0004 1-acylglycerol-3P-13-docose + 0.0004 1-acylglycerol-3P-13-eicose + 0.0004 1-acylglycerol-3P-13-octade + 0.0004 1-acylglycerol-3P-15-tetra + 0.0278 1-acylglycerol-3P-4,7,10,13,16,19-doco + 0.0038 1-acylglycerol-3P-4,7,10,13,16-docosa + 0.0116 1-acylglycerol-3P-5,8,11,14,17-eico + 0.0004 1-acylglycerol-3P-5,8,11-eico + 0.0004 1-acylglycerol-3P-5-tetrade + 0.0004 1-acylglycerol-3P-6,9,12,15,18,21-tetra + 0.0004 1-acylglycerol-3P-6,9,12,15,18-tetraco + 0.0025 1-acylglycerol-3P-6,9,12,15-octa + 0.0004 1-acylglycerol-3P-6,9-octa + 0.0059 1-acylglycerol-3P-7,10,13,16,19-docosa + 0.0014 1-acylglycerol-3P-7,10,13,16-docosa + 0.0004 1-acylglycerol-3P-7-hexade + 0.0004 1-acylglycerol-3P-7-octade + 0.0004 1-acylglycerol-3P-7-tetrade + 0.0115 1-acylglycerol-3P-8,11,14,17-eico + 0.0004 1-acylglycerol-3P-8,11-eico + 0.0004 1-acylglycerol-3P-9,12,15,18,21-tetra + 0.0004 1-acylglycerol-3P-9,12,15,18-tetraco + 0.0004 1-acylglycerol-3P-9-eicose + 0.0004 1-acylglycerol-3P-9-heptade + 0.0004 1-acylglycerol-3P-9-octade + 0.0004 1-acylglycerol-3P-9-tetrade + 0.1083 1-acylglycerol-3P-arach + 0.025 1-acylglycerol-3P-cis-vac + 0.0215 1-acylglycerol-3P-dihomo-gamma + 0.0004 1-acylglycerol-3P-docosa + 0.0004 1-acylglycerol-3P-eico + 0.0029 1-acylglycerol-3P-gamma-lin + 0.0004 1-acylglycerol-3P-heneico + 0.0004 1-acylglycerol-3P-heptade + 0.0004 1-acylglycerol-3P-hexacosa + 0.0004 1-acylglycerol-3P-hexecose + 0.0004 1-acylglycerol-3P-laur + 0.1915 1-acylglycerol-3P-lin + 0.0084 1-acylglycerol-3P-linolen + 0.0133 1-acylglycerol-3P-myrist + 0.0004 1-acylglycerol-3P-nanode + 0.1545 1-acylglycerol-3P-ol + 0.222 1-acylglycerol-3P-palm + 0.0219 1-acylglycerol-3P-palmn + 0.0004 1-acylglycerol-3P-pentade + 0.1498 1-acylglycerol-3P-stea + 0.0004 1-acylglycerol-3P-tetraco + 0.0004 1-acylglycerol-3P-trico + 0.0004 1-acylglycerol-3P-tridec  (cytosol)

30. HMR_0555
   0.0001 1-acylglycerol-3P-10,13,16,19-doco + 0.0001 1-acylglycerol-3P-10,13,16-docosa + 0.0001 1-acylglycerol-3P-10-heptade + 0.0001 1-acylglycerol-3P-11,14,17-eico + 0.0001 1-acylglycerol-3P-11,14-eicosa + 0.0001 1-acylglycerol-3P-11-docose + 0.0001 1-acylglycerol-3P-11-eico + 0.0001 1-acylglycerol-3P-12,15,18,21-tetra + 0.0001 1-acylglycerol-3P-13,16,19-doco + 0.0001 1-acylglycerol-3P-13,16-docosa + 0.0001 1-acylglycerol-3P-13-docose + 0.0001 1-acylglycerol-3P-13-eicose + 0.0001 1-acylglycerol-3P-13-octade + 0.0001 1-acylglycerol-3P-15-tetra + 0.0005 1-acylglycerol-3P-4,7,10,13,16,19-doco + 0.0001 1-acylglycerol-3P-4,7,10,13,16-docosa + 0.0013 1-acylglycerol-3P-5,8,11,14,17-eico + 0.0001 1-acylglycerol-3P-5,8,11-eico + 0.0001 1-acylglycerol-3P-5-tetrade + 0.0001 1-acylglycerol-3P-6,9,12,15,18,21-tetra + 0.0001 1-acylglycerol-3P-6,9,12,15,18-tetraco + 0.0028 1-acylglycerol-3P-6,9,12,15-octa + 0.0001 1-acylglycerol-3P-6,9-octa + 0.0017 1-acylglycerol-3P-7,10,13,16,19-docosa + 0.0001 1-acylglycerol-3P-7,10,13,16-docosa + 0.0286 1-acylglycerol-3P-7-hexade + 0.0001 1-acylglycerol-3P-7-octade + 0.0001 1-acylglycerol-3P-7-tetrade + 0.0001 1-acylglycerol-3P-8,11,14,17-eico + 0.0001 1-acylglycerol-3P-8,11-eico + 0.0001 1-acylglycerol-3P-9,12,15,18,21-tetra + 0.0001 1-acylglycerol-3P-9,12,15,18-tetraco + 0.0001 1-acylglycerol-3P-9-eicose + 0.0001 1-acylglycerol-3P-9-heptade + 0.0001 1-acylglycerol-3P-9-octade + 0.0001 1-acylglycerol-3P-9-tetrade + 0.0024 1-acylglycerol-3P-arach + 0.0208 1-acylglycerol-3P-cis-vac + 0.0013 1-acylglycerol-3P-dihomo-gamma + 0.0001 1-acylglycerol-3P-docosa + 0.0001 1-acylglycerol-3P-eico + 0.0048 1-acylglycerol-3P-gamma-lin + 0.0001 1-acylglycerol-3P-heneico + 0.0001 1-acylglycerol-3P-heptade + 0.0001 1-acylglycerol-3P-hexacosa + 0.0001 1-acylglycerol-3P-hexecose + 0.0001 1-acylglycerol-3P-laur + 0.0741 1-acylglycerol-3P-lin + 0.0037 1-acylglycerol-3P-linolen + 0.0096 1-acylglycerol-3P-myrist + 0.0001 1-acylglycerol-3P-nanode + 0.122 1-acylglycerol-3P-ol + 0.64 1-acylglycerol-3P-palm + 0.0001 1-acylglycerol-3P-palmn + 0.0001 1-acylglycerol-3P-pentade + 0.082 1-acylglycerol-3P-stea + 0.0001 1-acylglycerol-3P-tetraco + 0.0001 1-acylglycerol-3P-trico + 0.0001 1-acylglycerol-3P-tridec → 1-acylglycerol-3P-LD-TG1 pool (liver tissue)  (cytosol)
   Evidence: PMID 16137923

31. HMR_0556
   0.0005 1-acylglycerol-3P-10,13,16,19-doco + 0.0005 1-acylglycerol-3P-10,13,16-docosa + 0.0005 1-acylglycerol-3P-10-heptade + 0.0005 1-acylglycerol-3P-11,14,17-eico + 0.0005 1-acylglycerol-3P-11,14-eicosa + 0.0005 1-acylglycerol-3P-11-docose + 0.0005 1-acylglycerol-3P-11-eico + 0.0005 1-acylglycerol-3P-12,15,18,21-tetra + 0.0005 1-acylglycerol-3P-13,16,19-doco + 0.0005 1-acylglycerol-3P-13,16-docosa + 0.0005 1-acylglycerol-3P-13-docose + 0.0005 1-acylglycerol-3P-13-eicose + 0.0005 1-acylglycerol-3P-13-octade + 0.0005 1-acylglycerol-3P-15-tetra + 0.0252 1-acylglycerol-3P-4,7,10,13,16,19-doco + 0.0039 1-acylglycerol-3P-4,7,10,13,16-docosa + 0.0109 1-acylglycerol-3P-5,8,11,14,17-eico + 0.0005 1-acylglycerol-3P-5,8,11-eico + 0.0005 1-acylglycerol-3P-5-tetrade + 0.0005 1-acylglycerol-3P-6,9,12,15,18,21-tetra + 0.0005 1-acylglycerol-3P-6,9,12,15,18-tetraco + 0.0026 1-acylglycerol-3P-6,9,12,15-octa + 0.0005 1-acylglycerol-3P-6,9-octa + 0.0056 1-acylglycerol-3P-7,10,13,16,19-docosa + 0.0011 1-acylglycerol-3P-7,10,13,16-docosa + 0.0105 1-acylglycerol-3P-7-hexade + 0.0005 1-acylglycerol-3P-7-octade + 0.0005 1-acylglycerol-3P-7-tetrade + 0.0178 1-acylglycerol-3P-8,11,14,17-eico + 0.0005 1-acylglycerol-3P-8,11-eico + 0.0005 1-acylglycerol-3P-9,12,15,18,21-tetra + 0.0005 1-acylglycerol-3P-9,12,15,18-tetraco + 0.0005 1-acylglycerol-3P-9-eicose + 0.0005 1-acylglycerol-3P-9-heptade + 0.0005 1-acylglycerol-3P-9-octade + 0.0005 1-acylglycerol-3P-9-tetrade + 0.0709 1-acylglycerol-3P-arach + 0.0271 1-acylglycerol-3P-cis-vac + 0.0228 1-acylglycerol-3P-dihomo-gamma + 0.0005 1-acylglycerol-3P-docosa + 0.0005 1-acylglycerol-3P-eico + 0.0036 1-acylglycerol-3P-gamma-lin + 0.0005 1-acylglycerol-3P-heneico + 0.0005 1-acylglycerol-3P-heptade + 0.0005 1-acylglycerol-3P-hexacosa + 0.0005 1-acylglycerol-3P-hexecose + 0.0005 1-acylglycerol-3P-laur + 0.2479 1-acylglycerol-3P-lin + 0.0047 1-acylglycerol-3P-linolen + 0.0054 1-acylglycerol-3P-myrist + 0.0005 1-acylglycerol-3P-nanode + 0.1143 1-acylglycerol-3P-ol + 0.2781 1-acylglycerol-3P-palm + 0.0005 1-acylglycerol-3P-palmn + 0.0005 1-acylglycerol-3P-pentade + 0.1271 1-acylglycerol-3P-stea + 0.0005 1-acylglycerol-3P-tetraco + 0.0005 1-acylglycerol-3P-trico + 0.0005 1-acylglycerol-3P-tridec → 1-acylglycerol-3P-LD-PC pool (liver tissue)  (cytosol)
   Evidence: PMID 16137924

32. HMR_0557
   0.0005 1-acylglycerol-3P-10,13,16,19-doco + 0.0005 1-acylglycerol-3P-10,13,16-docosa + 0.0005 1-acylglycerol-3P-10-heptade + 0.0005 1-acylglycerol-3P-11,14,17-eico + 0.0005 1-acylglycerol-3P-11,14-eicosa + 0.0005 1-acylglycerol-3P-11-docose + 0.0005 1-acylglycerol-3P-11-eico + 0.0005 1-acylglycerol-3P-12,15,18,21-tetra + 0.0005 1-acylglycerol-3P-13,16,19-doco + 0.0005 1-acylglycerol-3P-13,16-docosa + 0.0005 1-acylglycerol-3P-13-docose + 0.0005 1-acylglycerol-3P-13-eicose + 0.0005 1-acylglycerol-3P-13-octade + 0.0005 1-acylglycerol-3P-15-tetra + 0.0459 1-acylglycerol-3P-4,7,10,13,16,19-doco + 0.0052 1-acylglycerol-3P-4,7,10,13,16-docosa + 0.0221 1-acylglycerol-3P-5,8,11,14,17-eico + 0.0005 1-acylglycerol-3P-5,8,11-eico + 0.0005 1-acylglycerol-3P-5-tetrade + 0.0005 1-acylglycerol-3P-6,9,12,15,18,21-tetra + 0.0005 1-acylglycerol-3P-6,9,12,15,18-tetraco + 0.0025 1-acylglycerol-3P-6,9,12,15-octa + 0.0005 1-acylglycerol-3P-6,9-octa + 0.0067 1-acylglycerol-3P-7,10,13,16,19-docosa + 0.0007 1-acylglycerol-3P-7,10,13,16-docosa + 0.0327 1-acylglycerol-3P-7-hexade + 0.0005 1-acylglycerol-3P-7-octade + 0.0005 1-acylglycerol-3P-7-tetrade + 0.0163 1-acylglycerol-3P-8,11,14,17-eico + 0.0005 1-acylglycerol-3P-8,11-eico + 0.0005 1-acylglycerol-3P-9,12,15,18,21-tetra + 0.0005 1-acylglycerol-3P-9,12,15,18-tetraco + 0.0005 1-acylglycerol-3P-9-eicose + 0.0005 1-acylglycerol-3P-9-heptade + 0.0005 1-acylglycerol-3P-9-octade + 0.0005 1-acylglycerol-3P-9-tetrade + 0.2125 1-acylglycerol-3P-arach + 0.0285 1-acylglycerol-3P-cis-vac + 0.0411 1-acylglycerol-3P-dihomo-gamma + 0.0005 1-acylglycerol-3P-docosa + 0.0005 1-acylglycerol-3P-eico + 0.0011 1-acylglycerol-3P-gamma-lin + 0.0005 1-acylglycerol-3P-heneico + 0.0005 1-acylglycerol-3P-heptade + 0.0005 1-acylglycerol-3P-hexacosa + 0.0005 1-acylglycerol-3P-hexecose + 0.0005 1-acylglycerol-3P-laur + 0.1312 1-acylglycerol-3P-lin + 0.0166 1-acylglycerol-3P-linolen + 0.0319 1-acylglycerol-3P-myrist + 0.0005 1-acylglycerol-3P-nanode + 0.0619 1-acylglycerol-3P-ol + 0.1243 1-acylglycerol-3P-palm + 0.0005 1-acylglycerol-3P-palmn + 0.0005 1-acylglycerol-3P-pentade + 0.1983 1-acylglycerol-3P-stea + 0.0005 1-acylglycerol-3P-tetraco + 0.0005 1-acylglycerol-3P-trico + 0.0005 1-acylglycerol-3P-tridec → 1-acylglycerol-3P-LD-PE pool (liver tissue)  (cytosol)
   Evidence: PMID 16137925

Subsystem: Pool reactions